AGORA2 Salmonella enterica subsp enterica serovar Pomona str ATCC 10729: Transport, periplasmatic (part 5 of 6)
Organism: Salmonella enterica subsp enterica serovar Pomona str ATCC 10729
1078 reactions.

reaction | equation | compartment | EC | gene rule | PMID
Mn2+ diffusion extracellular to periplasm | Mn2+ [extracellular space] <=> Mn2+ [periplasm] | several | - | - | -
manganese transport via ABC system, periplasmatic | ATP [cytosol] + H2O [cytosol] + Mn2+ [periplasm] => ADP [cytosol] + H+ [cytosol] + Mn2+ [cytosol] + phosphate [cytosol] | several | - | - | -
manganese transport in via proton symport, periplasmatic | H+ [periplasm] + Mn2+ [periplasm] => H+ [cytosol] + Mn2+ [cytosol] | several | - | - | -
D-Mannitol diffusion extracellular to periplasm | D-Mannitol [extracellular space] <=> D-Mannitol [periplasm] | several | - | - | -
mannitol transport via PEP:Pyr PTS, periplasmatic | D-Mannitol [periplasm] + Phosphoenolpyruvate [cytosol] => D-Mannitol 1-phosphate [cytosol] + Pyruvate [cytosol] | several | - | - | -
Morphine 3-Glucuronide diffusion extracellular to periplasm | Morphine 3-Glucuronide [extracellular space] <=> Morphine 3-Glucuronide [periplasm] | several | - | - | -
Glucuronate transport in via proton symport Morphine 3-Glucuronide, periplasmatic | H+ [periplasm] + Morphine 3-Glucuronide [periplasm] => H+ [cytosol] + Morphine 3-Glucuronide [cytosol] | several | - | - | -
Morphine 6-Glucuronide diffusion extracellular to periplasm | Morphine 6-Glucuronide [extracellular space] <=> Morphine 6-Glucuronide [periplasm] | several | - | - | -
Glucuronate transport in via proton symport Morphine 6-Glucuronide, periplasmatic | H+ [periplasm] + Morphine 6-Glucuronide [periplasm] => H+ [cytosol] + Morphine 6-Glucuronide [cytosol] | several | - | - | -
beta-glucuronidase reaction product export Morphine, periplasmatic | Morphine [cytosol] => Morphine [periplasm] | several | - | - | -
Morphine diffusion extracellular to periplasm | Morphine [extracellular space] <=> Morphine [periplasm] | several | - | - | -
Metronidazole Beta-D-Glucuronide diffusion extracellular to periplasm | Metronidazole Beta-D-Glucuronide [extracellular space] <=> Metronidazole Beta-D-Glucuronide [periplasm] | several | - | - | -
Glucuronate transport in via proton symport Metronidazole Beta-D-Glucuronide, periplasmatic | H+ [periplasm] + Metronidazole Beta-D-Glucuronide [periplasm] => H+ [cytosol] + Metronidazole Beta-D-Glucuronide [cytosol] | several | - | - | -
beta-glucuronidase reaction product export Metronidazole, periplasmatic | Metronidazole [cytosol] => Metronidazole [periplasm] | several | - | - | -
Metronidazole diffusion extracellular to periplasm | Metronidazole [extracellular space] <=> Metronidazole [periplasm] | several | - | - | -
Sodium diffusion extracellular to periplasm | Sodium [extracellular space] <=> Sodium [periplasm] | several | - | - | -
sodium transport out via proton antiport, periplasmatic | H+ [periplasm] + Sodium [cytosol] => H+ [cytosol] + Sodium [periplasm] | several | - | - | -
Nitrosochloramphenicol diffusion extracellular to periplasm | Nitrosochloramphenicol [extracellular space] <=> Nitrosochloramphenicol [periplasm] | several | - | - | -
Transport of Ammonium ion, periplasmatic | Ammonium [periplasm] <=> Ammonium [cytosol] | several | - | - | -
Ammonium diffusion extracellular to periplasm | Ammonium [extracellular space] <=> Ammonium [periplasm] | several | - | - | -
nickel diffusion extracellular to periplasm | nickel [extracellular space] <=> nickel [periplasm] | several | - | - | -
nickel transport via ABC system, periplasmatic | ATP [cytosol] + H2O [cytosol] + nickel [periplasm] => ADP [cytosol] + H+ [cytosol] + nickel [cytosol] + phosphate [cytosol] | several | - | - | -
NMN diffusion extracellular to periplasm | NMN [extracellular space] <=> NMN [periplasm] | several | - | - | -
NMN permease, periplasmatic | NMN [periplasm] => NMN [cytosol] | several | - | - | -
Nitrite diffusion extracellular to periplasm | Nitrite [extracellular space] <=> Nitrite [periplasm] | several | - | - | -
nitrite transport in via proton symport, irreversible, periplasmatic | H+ [periplasm] + Nitrite [periplasm] => H+ [cytosol] + Nitrite [cytosol] | several | - | - | -
nitrate transport in via nitrite antiport, periplasmatic | Nitrite [cytosol] + Nitrate [periplasm] => Nitrite [periplasm] + Nitrate [cytosol] | several | - | - | -
Nitrate diffusion extracellular to periplasm | Nitrate [extracellular space] <=> Nitrate [periplasm] | several | - | - | -
nitrate transport in via proton symport, periplasmatic | H+ [periplasm] + Nitrate [periplasm] => H+ [cytosol] + Nitrate [cytosol] | several | - | - | -
Nisoldipine (M5) Glucuronide diffusion extracellular to periplasm | Nisoldipine (M5) Glucuronide [extracellular space] <=> Nisoldipine (M5) Glucuronide [periplasm] | several | - | - | -
Glucuronate transport in via proton symport Nisoldipine (M5) Glucuronide, periplasmatic | H+ [periplasm] + Nisoldipine (M5) Glucuronide [periplasm] => H+ [cytosol] + Nisoldipine (M5) Glucuronide [cytosol] | several | - | - | -
beta-glucuronidase reaction product export Nisoldipine (M5), periplasmatic | Nisoldipine (M5) [cytosol] => Nisoldipine (M5) [periplasm] | several | - | - | -
Nisoldipine (M5) diffusion extracellular to periplasm | Nisoldipine (M5) [extracellular space] <=> Nisoldipine (M5) [periplasm] | several | - | - | -
Norverapamil Glucuronide diffusion extracellular to periplasm | Norverapamil Glucuronide [extracellular space] <=> Norverapamil Glucuronide [periplasm] | several | - | - | -
Glucuronate transport in via proton symport Norverapamil Glucuronide, periplasmatic | H+ [periplasm] + Norverapamil Glucuronide [periplasm] => H+ [cytosol] + Norverapamil Glucuronide [cytosol] | several | - | - | -
Norverapamil diffusion extracellular to periplasm | Norverapamil [extracellular space] <=> Norverapamil [periplasm] | several | - | - | -
Nitrazepam, Benzalin, Neozepam diffusion extracellular to periplasm | Nitrazepam, Benzalin, Neozepam [extracellular space] <=> Nitrazepam, Benzalin, Neozepam [periplasm] | several | - | - | -
N-Hydroxylated Phenacetin Glucuronide diffusion extracellular to periplasm | N-Hydroxylated Phenacetin Glucuronide [extracellular space] <=> N-Hydroxylated Phenacetin Glucuronide [periplasm] | several | - | - | -
Glucuronate transport in via proton symport N-Hydroxylated Phenacetin Glucuronide, periplasmatic | N-Hydroxylated Phenacetin Glucuronide [periplasm] + H+ [periplasm] => N-Hydroxylated Phenacetin Glucuronide [cytosol] + H+ [cytosol] | several | - | - | -
beta-glucuronidase reaction product export N-Hydroxylated Phenacetin, periplasmatic | N-Hydroxylated Phenacetin [cytosol] => N-Hydroxylated Phenacetin [periplasm] | several | - | - | -
N-Hydroxylated Phenacetin diffusion extracellular to periplasm | N-Hydroxylated Phenacetin [extracellular space] <=> N-Hydroxylated Phenacetin [periplasm] | several | - | - | -
O2 transport in via diffusion, periplasmatic | O2 [periplasm] => O2 [cytosol] | several | - | - | -
O2 diffusion extracellular to periplasm | O2 [extracellular space] <=> O2 [periplasm] | several | - | - | -
Oxaloacetate diffusion extracellular to periplasm | Oxaloacetate [extracellular space] <=> Oxaloacetate [periplasm] | several | 5.3.2.2 | - | -
Oxaloacetate transport in via proton symport reversible, periplasmatic | H+ [periplasm] + Oxaloacetate [periplasm] <=> H+ [cytosol] + Oxaloacetate [cytosol] | several | - | - | -
octadecanoate (n-C18:0) diffusion extracellular to periplasm | octadecanoate (n-C18:0) [extracellular space] <=> octadecanoate (n-C18:0) [periplasm] | several | - | - | -
Octadecanoate transport via proton symport, periplasmatic | H+ [periplasm] + octadecanoate (n-C18:0) [periplasm] => H+ [cytosol] + octadecanoate (n-C18:0) [cytosol] | several | - | - | -
O-Desmethylepigalantamine Glucuronide diffusion extracellular to periplasm | O-Desmethylepigalantamine Glucuronide [extracellular space] <=> O-Desmethylepigalantamine Glucuronide [periplasm] | several | - | - | -
Glucuronate transport in via proton symport O-Desmethylepigalantamine Glucuronide, periplasmatic | H+ [periplasm] + O-Desmethylepigalantamine Glucuronide [periplasm] => H+ [cytosol] + O-Desmethylepigalantamine Glucuronide [cytosol] | several | - | - | -
beta-glucuronidase reaction product export O-Desmethylepigalantamine, periplasmatic | O-Desmethylepigalantamine [cytosol] => O-Desmethylepigalantamine [periplasm] | several | - | - | -
O-Desmethylepigalantamine diffusion extracellular to periplasm | O-Desmethylepigalantamine [extracellular space] <=> O-Desmethylepigalantamine [periplasm] | several | - | - | -
O-Desmethylgalantamine Glucuronide diffusion extracellular to periplasm | O-Desmethylgalantamine Glucuronide [extracellular space] <=> O-Desmethylgalantamine Glucuronide [periplasm] | several | - | - | -
Glucuronate transport in via proton symport O-Desmethylgalantamine Glucuronide, periplasmatic | H+ [periplasm] + O-Desmethylgalantamine Glucuronide [periplasm] => H+ [cytosol] + O-Desmethylgalantamine Glucuronide [cytosol] | several | - | - | -
beta-glucuronidase reaction product export O-Desmethylgalantamine, periplasmatic | O-Desmethylgalantamine [cytosol] => O-Desmethylgalantamine [periplasm] | several | - | - | -
O-Desmethylgalantamine diffusion extracellular to periplasm | O-Desmethylgalantamine [extracellular space] <=> O-Desmethylgalantamine [periplasm] | several | - | - | -
Etravarine Monohydroxylated Glucuronide (M7) diffusion extracellular to periplasm | Etravarine Monohydroxylated Glucuronide (M7) [extracellular space] <=> Etravarine Monohydroxylated Glucuronide (M7) [periplasm] | several | - | - | -
Glucuronate transport in via proton symport Etravarine Monohydroxylated Glucuronide (M7), periplasmatic | H+ [periplasm] + Etravarine Monohydroxylated Glucuronide (M7) [periplasm] => H+ [cytosol] + Etravarine Monohydroxylated Glucuronide (M7) [cytosol] | several | - | - | -
beta-glucuronidase reaction product export Etravarine Monohydroxylated (M1  M2  M3), periplasmatic | Etravarine Monohydroxylated (M1, M2, M3) [cytosol] => Etravarine Monohydroxylated (M1, M2, M3) [periplasm] | several | - | - | -
Etravarine Monohydroxylated (M1, M2, M3) diffusion extracellular to periplasm | Etravarine Monohydroxylated (M1, M2, M3) [extracellular space] <=> Etravarine Monohydroxylated (M1, M2, M3) [periplasm] | several | - | - | -
Phenobarbital O-Glucuronide diffusion extracellular to periplasm | Phenobarbital O-Glucuronide [extracellular space] <=> Phenobarbital O-Glucuronide [periplasm] | several | - | - | -
Glucuronate transport in via proton symport Phenobarbital O-Glucuronide, periplasmatic | H+ [periplasm] + Phenobarbital O-Glucuronide [periplasm] => H+ [cytosol] + Phenobarbital O-Glucuronide [cytosol] | several | - | - | -
beta-glucuronidase reaction product export P-Hydroxyphenobarbital, periplasmatic | P-Hydroxyphenobarbital [cytosol] => P-Hydroxyphenobarbital [periplasm] | several | - | - | -
P-Hydroxyphenobarbital diffusion extracellular to periplasm | P-Hydroxyphenobarbital [extracellular space] <=> P-Hydroxyphenobarbital [periplasm] | several | - | - | -
Lead diffusion extracellular to periplasm | Lead [extracellular space] <=> Lead [periplasm] | several | - | - | -
Lead (Pb+2) ABC transporter, periplasmatic | ATP [cytosol] + H2O [cytosol] + Lead [cytosol] => ADP [cytosol] + H+ [cytosol] + Lead [periplasm] + phosphate [cytosol] | several | - | - | -
p-Cresol diffusion extracellular to periplasm | p-Cresol [extracellular space] <=> p-Cresol [periplasm] | several | - | - | -
p-cresol transport via proton symport, periplasmatic | H+ [periplasm] + p-Cresol [periplasm] <=> H+ [cytosol] + p-Cresol [cytosol] | several | - | - | -
Protoheme diffusion extracellular to periplasm | Protoheme [extracellular space] <=> Protoheme [periplasm] | several | - | - | -
Heme transport via ABC system, periplasmatic | ATP [cytosol] + H2O [cytosol] + Protoheme [periplasm] => ADP [cytosol] + H+ [cytosol] + Protoheme [cytosol] + phosphate [cytosol] | several | - | - | -
L-phenylalanine diffusion extracellular to periplasm | L-phenylalanine [extracellular space] <=> L-phenylalanine [periplasm] | several | - | - | -
L-phenylalanine transport via proton symport, periplasmatic | H+ [periplasm] + L-phenylalanine [periplasm] => H+ [cytosol] + L-phenylalanine [cytosol] | several | - | - | -
Transport of L-Phenylalanine  via Diffusion, periplasmatic | L-phenylalanine [periplasm] <=> L-phenylalanine [cytosol] | several | - | - | -
3-(3-Hydroxyphenyl)Propionate Glucuronide diffusion extracellular to periplasm | 3-(3-Hydroxyphenyl)Propionate Glucuronide [extracellular space] <=> 3-(3-Hydroxyphenyl)Propionate Glucuronide [periplasm] | several | - | - | -
Glucuronate transport in via proton symport 3-(3-Hydroxyphenyl)Propionate Glucuronide, periplasmatic | H+ [periplasm] + 3-(3-Hydroxyphenyl)Propionate Glucuronide [periplasm] => H+ [cytosol] + 3-(3-Hydroxyphenyl)Propionate Glucuronide [cytosol] | several | - | - | -
beta-glucuronidase reaction product export 3-(3-hydroxyphenyl)propionate, periplasmatic | p-hydroxyphenylpropionic acid [cytosol] => p-hydroxyphenylpropionic acid [periplasm] | several | - | - | -
p-hydroxyphenylpropionic acid diffusion extracellular to periplasm | p-hydroxyphenylpropionic acid [extracellular space] <=> p-hydroxyphenylpropionic acid [periplasm] | several | - | - | -
Phenacetin Glucuronide diffusion extracellular to periplasm | Phenacetin Glucuronide [extracellular space] <=> Phenacetin Glucuronide [periplasm] | several | - | - | -
Glucuronate transport in via proton symport Phenacetin Glucuronide, periplasmatic | H+ [periplasm] + Phenacetin Glucuronide [periplasm] => H+ [cytosol] + Phenacetin Glucuronide [cytosol] | several | - | - | -
Pimelate diffusion extracellular to periplasm | Pimelate [extracellular space] <=> Pimelate [periplasm] | several | - | - | -
pimelate transport via diffusion, reversible, periplasmatic | Pimelate [periplasm] <=> Pimelate [cytosol] | several | - | - | -
phosphate transport via ABC system, periplasmatic | ATP [cytosol] + H2O [cytosol] + phosphate [periplasm] => ADP [cytosol] + H+ [cytosol] + 2 phosphate [cytosol] | several | - | - | -
PIt6b irreversible, periplasmatic | H+ [periplasm] + phosphate [periplasm] => H+ [cytosol] + phosphate [cytosol] | several | - | - | -
PIt7ir, periplasmatic | 3 Sodium [periplasm] + phosphate [periplasm] => 3 Sodium [cytosol] + phosphate [cytosol] | several | - | - | -
hydrogenphosphate diffusion extracellular to periplasm | phosphate [extracellular space] <=> phosphate [periplasm] | several | - | - | -
(R)-Pantothenate diffusion extracellular to periplasm | (R)-Pantothenate [extracellular space] <=> (R)-Pantothenate [periplasm] | several | - | - | -
Pantothenate sodium symporter, periplasmatic | Sodium [periplasm] + (R)-Pantothenate [periplasm] => Sodium [cytosol] + (R)-Pantothenate [cytosol] | several | - | - | -
Propionate transport via proton symport reversible, periplasmatic | H+ [cytosol] + Propionate [cytosol] <=> H+ [periplasm] + Propionate [periplasm] | several | - | - | -
propionate diffusion extracellular to periplasm | Propionate [extracellular space] <=> Propionate [periplasm] | several | - | - | -
Diphosphate exporter, periplasmatic | Diphosphate [cytosol] => Diphosphate [periplasm] | several | - | - | -
Diphosphate diffusion extracellular to periplasm | Diphosphate [extracellular space] <=> Diphosphate [periplasm] | several | - | - | -
Phenylpropanoate diffusion extracellular to periplasm | Phenylpropanoate [extracellular space] <=> Phenylpropanoate [periplasm] | several | - | - | -
3-phenylpropionate transport via proton symport, reversible, periplasmatic | H+ [periplasm] + Phenylpropanoate [periplasm] <=> H+ [cytosol] + Phenylpropanoate [cytosol] | several | - | - | -
Probenecid Acyl Beta-D-Glucuronide diffusion extracellular to periplasm | Probenecid Acyl Beta-D-Glucuronide [extracellular space] <=> Probenecid Acyl Beta-D-Glucuronide [periplasm] | several | - | - | -
Glucuronate transport in via proton symport Probenecid Acyl Beta-D-Glucuronide, periplasmatic | H+ [periplasm] + Probenecid Acyl Beta-D-Glucuronide [periplasm] => H+ [cytosol] + Probenecid Acyl Beta-D-Glucuronide [cytosol] | several | - | - | -
beta-glucuronidase reaction product export Probenecid, periplasmatic | Probenecid [cytosol] => Probenecid [periplasm] | several | - | - | -
Probenecid diffusion extracellular to periplasm | Probenecid [extracellular space] <=> Probenecid [periplasm] | several | - | - | -
Prontosil Glucuronide diffusion extracellular to periplasm | Prontosil Glucuronide [extracellular space] <=> Prontosil Glucuronide [periplasm] | several | - | - | -
Glucuronate transport in via proton symport Prontosil Glucuronide, periplasmatic | H+ [periplasm] + Prontosil Glucuronide [periplasm] => H+ [cytosol] + Prontosil Glucuronide [cytosol] | several | - | - | -
beta-glucuronidase reaction product export Prontosil, periplasmatic | Prontosil [cytosol] => Prontosil [periplasm] | several | - | - | -
Prontosil diffusion extracellular to periplasm | Prontosil [extracellular space] <=> Prontosil [periplasm] | several | - | - | -
Propranolol Glucuronide diffusion extracellular to periplasm | Propranolol Glucuronide [extracellular space] <=> Propranolol Glucuronide [periplasm] | several | - | - | -
Glucuronate transport in via proton symport Propranolol Glucuronide, periplasmatic | H+ [periplasm] + Propranolol Glucuronide [periplasm] => H+ [cytosol] + Propranolol Glucuronide [cytosol] | several | - | - | -
beta-glucuronidase reaction product export Propranolol, periplasmatic | Propranolol [cytosol] => Propranolol [periplasm] | several | - | - | -
Propranolol diffusion extracellular to periplasm | Propranolol [extracellular space] <=> Propranolol [periplasm] | several | - | - | -
L-proline diffusion extracellular to periplasm | L-proline [extracellular space] <=> L-proline [periplasm] | several | - | - | -
Transport of Proline via Pat4, periplasmatic | L-proline [periplasm] <=> L-proline [cytosol] | several | - | - | -
L-proline transport via ABC system, periplasmatic | ATP [cytosol] + H2O [cytosol] + L-proline [periplasm] => ADP [cytosol] + H+ [cytosol] + phosphate [cytosol] + L-proline [cytosol] | several | - | - | -
L proline transport in via proton symport, periplasmatic | H+ [periplasm] + L-proline [periplasm] => H+ [cytosol] + L-proline [cytosol] | several | - | - | -
Na+/Proline-L Symporter, periplasmatic | Sodium [periplasm] + L-proline [periplasm] => Sodium [cytosol] + L-proline [cytosol] | several | - | - | -
Paroxetine Mii Glucuronide diffusion extracellular to periplasm | Paroxetine Mii Glucuronide [extracellular space] <=> Paroxetine Mii Glucuronide [periplasm] | several | - | - | -
Glucuronate transport in via proton symport Paroxetine Mii Glucuronide, periplasmatic | H+ [periplasm] + Paroxetine Mii Glucuronide [periplasm] => H+ [cytosol] + Paroxetine Mii Glucuronide [cytosol] | several | - | - | -
beta-glucuronidase reaction product export Paroxetine Mii, periplasmatic | Paroxetine Mii [cytosol] => Paroxetine Mii [periplasm] | several | - | - | -
Paroxetine Mii diffusion extracellular to periplasm | Paroxetine Mii [extracellular space] <=> Paroxetine Mii [periplasm] | several | - | - | -
Paroxetine Mi Glucuronide diffusion extracellular to periplasm | Paroxetine Mi Glucuronide [extracellular space] <=> Paroxetine Mi Glucuronide [periplasm] | several | - | - | -
Glucuronate transport in via proton symport Paroxetine Mi Glucuronide, periplasmatic | H+ [periplasm] + Paroxetine Mi Glucuronide [periplasm] => H+ [cytosol] + Paroxetine Mi Glucuronide [cytosol] | several | - | - | -
beta-glucuronidase reaction product export Paroxetine Mi, periplasmatic | Paroxetine Mi [cytosol] => Paroxetine Mi [periplasm] | several | - | - | -
Paroxetine Mi diffusion extracellular to periplasm | Paroxetine Mi [extracellular space] <=> Paroxetine Mi [periplasm] | several | - | - | -
Putrescine diffusion extracellular to periplasm | Putrescine [extracellular space] <=> Putrescine [periplasm] | several | - | - | -
Putrescine-ABC transport, periplasmatic | ATP [cytosol] + H2O [cytosol] + Putrescine [periplasm] => ADP [cytosol] + H+ [cytosol] + phosphate [cytosol] + Putrescine [cytosol] | several | 3.6.3.31 | - | -
putrescine transport in via proton symport, periplasmatic | H+ [periplasm] + Putrescine [periplasm] => H+ [cytosol] + Putrescine [cytosol] | several | - | - | -
pitavastatin-glucuronide diffusion extracellular to periplasm | pitavastatin-glucuronide [extracellular space] <=> pitavastatin-glucuronide [periplasm] | several | - | - | -
Glucuronate transport in via proton symport pitavastatin-glucuronide, periplasmatic | H+ [periplasm] + pitavastatin-glucuronide [periplasm] => H+ [cytosol] + pitavastatin-glucuronide [cytosol] | several | - | - | -
beta-glucuronidase reaction product export pitavastatin, periplasmatic | pitavastatin [cytosol] => pitavastatin [periplasm] | several | - | - | -
pitavastatin diffusion extracellular to periplasm | pitavastatin [extracellular space] <=> pitavastatin [periplasm] | several | - | - | -
pravastatin glucuronide diffusion extracellular to periplasm | pravastatin glucuronide [extracellular space] <=> pravastatin glucuronide [periplasm] | several | - | - | -
Glucuronate transport in via proton symport pravastatin glucuronide, periplasmatic | H+ [periplasm] + pravastatin glucuronide [periplasm] => H+ [cytosol] + pravastatin glucuronide [cytosol] | several | - | - | -
beta-glucuronidase reaction product export pravastatin, periplasmatic | pravastatin [cytosol] => pravastatin [periplasm] | several | - | - | -
pravastatin diffusion extracellular to periplasm | pravastatin [extracellular space] <=> pravastatin [periplasm] | several | - | - | -
pyruvate diffusion extracellular to periplasm | Pyruvate [extracellular space] <=> Pyruvate [periplasm] | several | - | - | -
Lactam N-Glucuronide Of R406 diffusion extracellular to periplasm | Lactam N-Glucuronide Of R406 [extracellular space] <=> Lactam N-Glucuronide Of R406 [periplasm] | several | - | - | -
Glucuronate transport in via proton symport Lactam N-Glucuronide Of R406, periplasmatic | H+ [periplasm] + Lactam N-Glucuronide Of R406 [periplasm] => H+ [cytosol] + Lactam N-Glucuronide Of R406 [cytosol] | several | - | - | -
beta-glucuronidase reaction product export R406, periplasmatic | R406 [cytosol] => R406 [periplasm] | several | - | - | -
R406 diffusion extracellular to periplasm | R406 [extracellular space] <=> R406 [periplasm] | several | - | - | -
Glucuronide R529 diffusion extracellular to periplasm | Glucuronide R529 [extracellular space] <=> Glucuronide R529 [periplasm] | several | - | - | -
Glucuronate transport in via proton symport Glucuronide R529, periplasmatic | H+ [periplasm] + Glucuronide R529 [periplasm] => H+ [cytosol] + Glucuronide R529 [cytosol] | several | - | - | -
beta-glucuronidase reaction product export R529, periplasmatic | R529 [cytosol] => R529 [periplasm] | several | - | - | -
R529 diffusion extracellular to periplasm | R529 [extracellular space] <=> R529 [periplasm] | several | - | - | -
regorafenib-N-?î?Ö-glucuronide diffusion extracellular to periplasm | regorafenib-N-ß-glucuronide [extracellular space] <=> regorafenib-N-ß-glucuronide [periplasm] | several | - | - | -
Glucuronate transport in via proton symport regorafenib-glucuronide, periplasmatic | H+ [periplasm] + regorafenib-N-ß-glucuronide [periplasm] => H+ [cytosol] + regorafenib-N-ß-glucuronide [cytosol] | several | - | - | -
beta-glucuronidase reaction product export regorafenib, periplasmatic | Regorafenib [cytosol] => Regorafenib [periplasm] | several | - | - | -
Regorafenib diffusion extracellular to periplasm | Regorafenib [extracellular space] <=> Regorafenib [periplasm] | several | - | - | -
Repaglinide Acyl-Beta-D-Glucuronide diffusion extracellular to periplasm | Repaglinide Acyl-Beta-D-Glucuronide [extracellular space] <=> Repaglinide Acyl-Beta-D-Glucuronide [periplasm] | several | - | - | -
Glucuronate transport in via proton symport Repaglinide Acyl-Beta-D-Glucuronide, periplasmatic | H+ [periplasm] + Repaglinide Acyl-Beta-D-Glucuronide [periplasm] => H+ [cytosol] + Repaglinide Acyl-Beta-D-Glucuronide [cytosol] | several | - | - | -
beta-glucuronidase reaction product export Repaglinide, periplasmatic | Repaglinide [cytosol] => Repaglinide [periplasm] | several | - | - | -
Repaglinide diffusion extracellular to periplasm | Repaglinide [extracellular space] <=> Repaglinide [periplasm] | several | - | - | -
D-ribose diffusion extracellular to periplasm | D-ribose [extracellular space] <=> D-ribose [periplasm] | several | - | - | -
D-ribose transport via ABC system, periplasmatic | ATP [cytosol] + H2O [cytosol] + D-ribose [periplasm] => ADP [cytosol] + H+ [cytosol] + phosphate [cytosol] + D-ribose [cytosol] | several | 3.6.3.17 | - | -
D-ribose transport out via ABC system, periplasmatic | ATP [cytosol] + H2O [cytosol] + D-ribose [cytosol] => ADP [cytosol] + H+ [cytosol] + phosphate [cytosol] + D-ribose [periplasm] | several | - | - | -
L-Rhamnose diffusion extracellular to periplasm | L-Rhamnose [extracellular space] <=> L-Rhamnose [periplasm] | several | - | - | -
L-rhamnose transport via proton symport, periplasmatic | H+ [periplasm] + L-Rhamnose [periplasm] <=> H+ [cytosol] + L-Rhamnose [cytosol] | several | - | - | -
SKF 104557 Carbamyl Glucuronide diffusion extracellular to periplasm | SKF 104557 Carbamyl Glucuronide [extracellular space] <=> SKF 104557 Carbamyl Glucuronide [periplasm] | several | - | - | -
Glucuronate transport in via proton symport SKF 104557 Carbamyl Glucuronide, periplasmatic | H+ [periplasm] + SKF 104557 Carbamyl Glucuronide [periplasm] => H+ [cytosol] + SKF 104557 Carbamyl Glucuronide [cytosol] | several | - | - | -
beta-glucuronidase reaction product export SKF 104557  (N-Despropyl Ropinirole), periplasmatic | SKF 104557 (N-Despropyl Ropinirole) [cytosol] => SKF 104557 (N-Despropyl Ropinirole) [periplasm] | several | - | - | -
SKF 104557  (N-Despropyl Ropinirole) diffusion extracellular to periplasm | SKF 104557 (N-Despropyl Ropinirole) [extracellular space] <=> SKF 104557 (N-Despropyl Ropinirole) [periplasm] | several | - | - | -
SKF 96990 Glucuronide diffusion extracellular to periplasm | SKF 96990 Glucuronide [extracellular space] <=> SKF 96990 Glucuronide [periplasm] | several | - | - | -
Glucuronate transport in via proton symport SKF 96990 Glucuronide, periplasmatic | H+ [periplasm] + SKF 96990 Glucuronide [periplasm] => H+ [cytosol] + SKF 96990 Glucuronide [cytosol] | several | - | - | -
beta-glucuronidase reaction product export SKF 96990, periplasmatic | SKF 96990 [cytosol] => SKF 96990 [periplasm] | several | - | - | -
SKF 96990 diffusion extracellular to periplasm | SKF 96990 [extracellular space] <=> SKF 96990 [periplasm] | several | - | - | -
SKF 89124 Glucuronide diffusion extracellular to periplasm | SKF 89124 Glucuronide [extracellular space] <=> SKF 89124 Glucuronide [periplasm] | several | - | - | -
Glucuronate transport in via proton symport SKF 89124 Glucuronide, periplasmatic | H+ [periplasm] + SKF 89124 Glucuronide [periplasm] => H+ [cytosol] + SKF 89124 Glucuronide [cytosol] | several | - | - | -
beta-glucuronidase reaction product export Hydroxy Ropinirole, periplasmatic | Hydroxy Ropinirole [cytosol] => Hydroxy Ropinirole [periplasm] | several | - | - | -
Hydroxy Ropinirole diffusion extracellular to periplasm | Hydroxy Ropinirole [extracellular space] <=> Hydroxy Ropinirole [periplasm] | several | - | - | -
rosuvastatin-glucuronide diffusion extracellular to periplasm | rosuvastatin-glucuronide [extracellular space] <=> rosuvastatin-glucuronide [periplasm] | several | - | - | -
Glucuronate transport in via proton symport rosuvastatin-glucuronide, periplasmatic | H+ [periplasm] + rosuvastatin-glucuronide [periplasm] => H+ [cytosol] + rosuvastatin-glucuronide [cytosol] | several | - | - | -
beta-glucuronidase reaction product export rosuvastatin, periplasmatic | rosuvastatin [cytosol] => rosuvastatin [periplasm] | several | - | - | -
rosuvastatin diffusion extracellular to periplasm | rosuvastatin [extracellular space] <=> rosuvastatin [periplasm] | several | - | - | -
R-6-Hydroxywarfarin Glucuronate diffusion extracellular to periplasm | R-6-Hydroxywarfarin Glucuronate [extracellular space] <=> R-6-Hydroxywarfarin Glucuronate [periplasm] | several | - | - | -
Glucuronate transport in via proton symport R-6-Hydroxywarfarin Glucuronate, periplasmatic | R-6-Hydroxywarfarin Glucuronate [periplasm] + H+ [periplasm] => R-6-Hydroxywarfarin Glucuronate [cytosol] + H+ [cytosol] | several | - | - | -
beta-glucuronidase reaction product export R-6-Hydroxywarfarin, periplasmatic | R-6-Hydroxywarfarin [cytosol] => R-6-Hydroxywarfarin [periplasm] | several | - | - | -
R-6-Hydroxywarfarin diffusion extracellular to periplasm | R-6-Hydroxywarfarin [extracellular space] <=> R-6-Hydroxywarfarin [periplasm] | several | - | - | -
R-7-Hydroxy Warfarin Glucuronate diffusion extracellular to periplasm | R-7-Hydroxy Warfarin Glucuronate [extracellular space] <=> R-7-Hydroxy Warfarin Glucuronate [periplasm] | several | - | - | -
Glucuronate transport in via proton symport R-7-Hydroxy Warfarin Glucuronate, periplasmatic | R-7-Hydroxy Warfarin Glucuronate [periplasm] + H+ [periplasm] => R-7-Hydroxy Warfarin Glucuronate [cytosol] + H+ [cytosol] | several | - | - | -
beta-glucuronidase reaction product export R-7-Hydroxywarfarin, periplasmatic | R-7-Hydroxywarfarin [cytosol] => R-7-Hydroxywarfarin [periplasm] | several | - | - | -
R-7-Hydroxywarfarin diffusion extracellular to periplasm | R-7-Hydroxywarfarin [extracellular space] <=> R-7-Hydroxywarfarin [periplasm] | several | - | - | -
R-8-Hydroxywarfarin Glucuronate diffusion extracellular to periplasm | R-8-Hydroxywarfarin Glucuronate [extracellular space] <=> R-8-Hydroxywarfarin Glucuronate [periplasm] | several | - | - | -
Glucuronate transport in via proton symport R-8-Hydroxywarfarin Glucuronate, periplasmatic | R-8-Hydroxywarfarin Glucuronate [periplasm] + H+ [periplasm] => R-8-Hydroxywarfarin Glucuronate [cytosol] + H+ [cytosol] | several | - | - | -
beta-glucuronidase reaction product export R-8-Hydroxywarfarin, periplasmatic | R-8-Hydroxywarfarin [cytosol] => R-8-Hydroxywarfarin [periplasm] | several | - | - | -
R-8-Hydroxywarfarin diffusion extracellular to periplasm | R-8-Hydroxywarfarin [extracellular space] <=> R-8-Hydroxywarfarin [periplasm] | several | - | - | -
Salicin diffusion extracellular to periplasm | Salicin [extracellular space] <=> Salicin [periplasm] | several | - | - | -
salicin transport via PEP:Pyr PTS, periplasmatic | Phosphoenolpyruvate [cytosol] + Salicin [periplasm] => Pyruvate [cytosol] + Salicin 6-phosphate [cytosol] | several | - | - | -
D-glucitol diffusion extracellular to periplasm | D-glucitol [extracellular space] <=> D-glucitol [periplasm] | several | - | - | -
D sorbitol transport via PEPPyr PTS, periplasmatic | Phosphoenolpyruvate [cytosol] + D-glucitol [periplasm] => Pyruvate [cytosol] + D-Sorbitol 6-phosphate [cytosol] | several | - | - | -
D sorbitol transport in via proton symport, periplasmatic | H+ [periplasm] + D-glucitol [periplasm] <=> H+ [cytosol] + D-glucitol [cytosol] | several | - | - | -
beta-glucuronidase reaction product export Sb-611855 (Intermediate Of M3), periplasmatic | Sb-611855 (Intermediate Of M3) [cytosol] => Sb-611855 (Intermediate Of M3) [periplasm] | several | - | - | -
Sb-611855 (Intermediate Of M3) diffusion extracellular to periplasm | Sb-611855 (Intermediate Of M3) [extracellular space] <=> Sb-611855 (Intermediate Of M3) [periplasm] | several | - | - | -
beta-glucuronidase reaction product export Sb_Y (Intermediate Of M4), periplasmatic | Sb_Y (Intermediate Of M4) [cytosol] => Sb_Y (Intermediate Of M4) [periplasm] | several | - | - | -
Sb_Y (Intermediate Of M4) diffusion extracellular to periplasm | Sb_Y (Intermediate Of M4) [extracellular space] <=> Sb_Y (Intermediate Of M4) [periplasm] | several | - | - | -
SCH 488128 diffusion extracellular to periplasm | SCH 488128 [extracellular space] <=> SCH 488128 [periplasm] | several | - | - | -
Glucuronate transport in via proton symport SCH 488128, periplasmatic | H+ [periplasm] + SCH 488128 [periplasm] => H+ [cytosol] + SCH 488128 [cytosol] | several | - | - | -
SCH 57871 Glucuronide diffusion extracellular to periplasm | SCH 57871 Glucuronide [extracellular space] <=> SCH 57871 Glucuronide [periplasm] | several | - | - | -